output_orthofinder_from_UTI89 (PaulineGHG/aucomana): pyrimidine deoxyribonucleotides de novo biosynthesis I
Organism: an organism or community that the file does not name
9 reactions and 11 genes.

- H2O + CTP → H+ + phosphate + CDP in the cytosol. HAM1-like protein, encoded by ECIAI1_3087.
- CDP + a reduced thioredoxin → dCDP + an oxidized thioredoxin + H2O in the cytosol. ribonucleoside diphosphate reductase 1, encoded by (ECIAI1_2772) or (ECIAI1_2313) or (ECIAI1_2312) or (ECIAI1_2771).
- dCDP + ATP → dCTP + ADP in the cytosol. nucleoside diphosphate kinase, encoded by ECIAI1_2570.
- UDP + a reduced thioredoxin → dUDP + an oxidized thioredoxin + H2O in the cytosol. ribonucleoside diphosphate reductase 1, encoded by (ECIAI1_2772) or (ECIAI1_2313) or (ECIAI1_2312) or (ECIAI1_2771).
- dUDP + ATP → dUTP + ADP in the cytosol. nucleoside diphosphate kinase, encoded by ECIAI1_2570.
- dUTP + H2O → H+ + dUMP + diphosphate in the cytosol. deoxyuridine 5'-triphosphate nucleotidohydrolase, encoded by ECIAI1_3811.
- a 5,10-methylenetetrahydrofolate + dUMP → dTMP + a 7,8-dihydrofolate in the cytosol. thymidylate synthetase, encoded by (ECIAI1_4041) or (ECIAI1_2935).
- ATP + dTMP → ADP + dTDP in the cytosol. putative thymidylate kinase, encoded by (ECIAI1_1132) or (ECIAI1_1133).
- dTDP + ATP → dTTP + ADP in the cytosol. nucleoside diphosphate kinase, encoded by ECIAI1_2570.